One subsystem of AGORA2 Escherichia coli O45 H2 str 03 EN 705, a genome-scale metabolic model of Escherichia coli O45 H2 str 03 EN 705, version 2.01: 36 reactions and 35 genes.

- 5-Deoxyadenosine + H2O → 5-deoxyribose + Adenine in the cytosol. 5-deoxyadenosine nuclosidase, no gene assigned.
- trans-Aconitate + S-Adenosyl-L-methionine → E-3-carboxy-2-pentenedioate 6-methyl ester + S-Adenosyl-L-homocysteine in the cytosol. Trans-aconitate methyltransferase (EC 2.1.1.144), encoded by KEU_RS0107245.
- N(2)-acetyl-L-ornithine + 2-Oxoglutarate ⇌ 2-acetamido-5-oxopentanoate + L-glutamate in the cytosol. acetylornithine transaminase (EC 2.6.1.11), encoded by 1078033.4.2755_7.peg.
- ATP + L-glutamate → ADP + L-Glutamate 5-phosphate in the cytosol. glutamate 5-kinase (EC 2.7.2.11), encoded by 1078033.4.1603.peg.
- L-Glutamate 5-phosphate + H+ + NADPH ⇌ L-Glutamate 5-semialdehyde + NADP+ + phosphate in the cytosol. Glutamate-5-semialdehyde dehydrogenase, reversible (EC 1.2.1.41), encoded by 1078033.4.1604.peg.
- N(2)-acetyl-L-ornithine + L-glutamate ⇌ N-acetyl-L-glutamate(2-) + Ornithine in the cytosol. ornithine transacetylase (EC 2.3.1.35), encoded by 1078033.4.2754_17.peg.
- N-acetyl-L-glutamate(2-) + ATP → N-acetyl-L-gamma-glutamyl phosphate(3-) + ADP in the cytosol. acetylglutamate kinase (EC 2.7.2.8), encoded by KEU_RS0113845.
- S-Adenosyl-L-methionine + H+ → S-Adenosylmethioninamine + CO2 in the cytosol. Adenosylmethionine Decarboxylase (EC 4.1.1.50), encoded by KEU_RS0100580.
- Allophanate + H2O + 3 H+ → 2 CO2 + 2 Ammonium in the cytosol. allophanate hydrolase (EC 3.5.1.54), encoded by KEU_RS0126645 and KEU_RS0126640.
- 4-Guanidinobutanamide + H2O → 4-Guanidinobutanoate + Ammonium in the cytosol. amidase (EC 3.5.1.4), encoded by KEU_RS0107860.
- H2O + 2-Phenylacetamide → Ammonium + phenylacetate in the cytosol. amidase (EC 3.5.1.4), encoded by KEU_RS0107860.
- Acetamide + H2O → Acetate + Ammonium in the cytosol. amidase (EC 3.5.1.4), encoded by KEU_RS0107860.
- Acrylamide + H2O → acrylate + Ammonium in the cytosol. amidase (EC 3.5.1.4), encoded by KEU_RS0107860.
- L-arginine + H+ → agmatinium(2+) + CO2 in the cytosol. arginine decarboxylase (EC 4.1.1.19), encoded by KEU_RS0122630 or KEU_RS0111705.
- agmatinium(2+) + H2O → Putrescine + Urea in the cytosol. agmatinase (EC 3.5.3.11), encoded by KEU_RS0111710.
- 2-Oxoglutarate + Putrescine → 4-Aminobutanal + L-glutamate in the cytosol. Putrescine Transaminase (EC 2.6.1.29), encoded by KEU_RS0105825.
- H2O + 2 H+ + Urea → CO2 + 2 Ammonium in the cytosol. urease (EC 3.5.1.5), encoded by (KEU_RS0124745 and KEU_RS0124750 and KEU_RS0124755) or (KEU_RS0124735 and unknown gene and KEU_RS0124730 and KEU_RS0124740).
- L-arginine + Succinyl-CoA → CoA + H+ + N2-Succinyl-L-arginine in the cytosol. Arginine succinyltransferase (EC 2.3.1.109), encoded by KEU_RS0104095.
- 2 H2O + 2 H+ + N2-Succinyl-L-arginine → CO2 + 2 Ammonium + N2-Succinyl-L-ornithine in the cytosol. Succinylarginine dihydrolase (EC 2.6.1.69), encoded by KEU_RS0104105.
- 2-Oxoglutarate + N2-Succinyl-L-ornithine → L-glutamate + N2-Succinyl-L-glutamate 5-semialdehyde in the cytosol. Succinylornithine transaminase (EC 2.6.1.81), encoded by KEU_RS0104090.
- H2O + NAD+ + N2-Succinyl-L-glutamate 5-semialdehyde → 2 H+ + NADH + N2-Succinyl-L-glutamate in the cytosol. Succinylglutamic semialdehyde dehydrogenase (EC 1.2.1.71), encoded by KEU_RS0104100.
- H2O + N2-Succinyl-L-glutamate → L-glutamate + Succinate in the cytosol. Succinylglutamate desuccinylase (EC 3.5.1.96), encoded by KEU_RS0104110.
- ATP + CO2 + Ammonium → ADP + Carbamoyl phosphate + 2 H+ in the cytosol. Carbamate kinase, encoded by KEU_RS0123795 or KEU_RS0108180.
- 2-Oxoglutarate + erythro-4-hydroxy-L-glutamate(1-) → 4-hydroxy-2-oxoglutarate(2-) + L-glutamate in the cytosol. L-Erythro-4-Hydroxyglutamate:2-Oxoglutarate Aminotransferase (EC 2.6.1.1), encoded by KEU_RS0101350.
- 4-hydroxy-2-oxoglutarate(2-) ⇌ glyoxylate + Pyruvate in the cytosol. 2-dehydro-3-deoxy-phosphogluconate aldolase (EC 4.1.2.14), encoded by KEU_RS0127535 and KEU_RS0127535.
- gamma-glutamyl-gamma-butyraldehyde + H2O + NADP+ ⇌ gamma-glutamyl-gamma aminobutyric acid + 2 H+ + NADPH in the cytosol. gamma-glutamyl-gamma aminobutyric acid dehydrogenase (EC 1.2.1.-), encoded by KEU_RS0126145.
- gamma-glutamyl-gamma-butyraldehyde + H2O + NAD+ ⇌ gamma-glutamyl-gamma aminobutyric acid + 2 H+ + NADH in the cytosol. Gamma-glutamyl-gamma aminobutyric acid dehydrogenase, NAD (EC 1.2.1.-), encoded by KEU_RS0126145.
- 5-Methylthioadenosine + H2O → 5-Methylthio-D-ribose + Adenine in the cytosol. methylthioadenosine nucleosidase (EC 3.2.2.16), encoded by KEU_RS0100385 and KEU_RS0100385.
- NADP+ + L-proline ⇌ 1-Pyrroline-5-carboxylate + 2 H+ + NADPH in the cytosol. L-ProlineNADP+ 5-oxidoreductase (EC 1.5.1.2), encoded by KEU_RS0114165.
- NAD+ + L-proline → 1-Pyrroline-5-carboxylate + 2 H+ + NADH in the cytosol. L-ProlineNAD+ 5-Oxidoreductase (EC 1.5.1.2, 1.5.99.8), encoded by KEU_RS0114165.
- FAD + L-proline → 1-Pyrroline-5-carboxylate + FADH2 + H+ in the cytosol. Proline Dehydrogenase (EC 1.5.-.-, 1.5.99.8), encoded by KEU_RS0112490.
- trans-4-hydroxy-L-proline + FAD ⇌ L-1-Pyrroline-3-hydroxy-5-carboxylate + FADH2 + H+ in the cytosol. Proline dehydrogenase (trans-4-Hydroxy-L-proline) (EC 1.5.99.8), encoded by KEU_RS0112490.
- Glutathionylspermidine + H2O → Reduced glutathione + Spermidine in the cytosol. Glutathionylspermidine amidase (EC 3.5.1.78), encoded by KEU_RS0114905.
- ATP + Reduced glutathione + Spermidine → ADP + Glutathionylspermidine + H+ + phosphate in the cytosol. Glutathionylspermidine synthetase (EC 6.3.1.8), encoded by KEU_RS0114905.
- Acetyl-CoA + Spermidine → N(1)-acetylspermidinium(2+) + CoA + H+ in the cytosol. Spermidine acetyltransferase (EC 2.3.1.57), encoded by KEU_RS0110490.
- Acetyl-CoA + Spermidine → CoA + H+ + N(8)-acetylspermidinium(2+) in the cytosol. Spermidine acetyltransferase (N8) (EC 2.3.1.57, 2.6.1.29), encoded by KEU_RS0110490.

Subsystem: Arginine and proline metabolism